reduced_model_S5 (LewisLabUCSD/iCHO3K): CARNITINE SHUTTLE
Organism: an organism or community that the file does not name
3 reactions and 2 genes.

1. C8:0 acylcarnitine transport to mitochondria
   octanoyl carnitine [cytosol] -> octanoyl carnitine [mitochondrion]
   Genes: Slc25a20

2. carnitine O-acetyltransferase, EC 2.3.1.7
   acetyl-coa + l-carnitine <-> coenzyme a + o acetylcarnitine c9h17no4  (cytosol)
   Genes: Crat

3. Malonyl carnitine transport into mitochondria
   Malonylcarnitine [cytosol] -> Malonylcarnitine [mitochondrion]
   Genes: Slc25a20

Genes: Slc25a20, Crat